AGORA2 Bacillus thuringiensis serovar monterrey BGSC 4AJ1: Fructose and mannose metabolism
Organism: Bacillus thuringiensis serovar monterrey BGSC 4AJ1
5 reactions and 6 genes.

1. D-Fructose 1-Phosphate D-Glyceraldehyde-3-Phosphate-Lyase (FBA2), EC 4.1.2.13
   D-Fructose 1-phosphate <=> Dihydroxyacetone phosphate + D-Glyceraldehyde  (cytosol)
   Genes: BTHUR0007_RS26470

2. Hexokinase (D-Fructose:ATP) (HEX7), EC 2.7.1.1, 2.7.1.4
   ATP + D-Fructose => ADP + D-Fructose 6-phosphate + H+  (cytosol)

3. Mannose-6-Phosphate Isomerase (MAN6PI), EC 5.3.1.8
   D-Mannose 6-phosphate <=> D-Fructose 6-phosphate  (cytosol)
   Genes: BTHUR0007_RS14040 or BTHUR0007_RS32835 or BTHUR0007_RS15530 or BTHUR0007_RS11750

4. mannose-1-phosphate guanylyltransferase (MAN1PT), EC 2.7.7.13
   GTP + H+ + D-Mannose 1-phosphate => GDP-alpha-D-mannose(2-) + Diphosphate  (cytosol)
   Genes: BTHUR0007_RS21100

5. Phosphomannomutase (PMANM), EC 5.4.2.8
   D-Mannose 1-phosphate <=> D-Mannose 6-phosphate  (cytosol)
   Genes: BTHUR0007_RS21100

Genes: BTHUR0007_RS26470, BTHUR0007_RS21100, BTHUR0007_RS14040, BTHUR0007_RS32835, BTHUR0007_RS15530, BTHUR0007_RS11750